Pathway: Peptidoglycan biosynthesis - Cellulophaga lytica DSM 7489
KEGG pathway cly00550
Organism: Cellulophaga lytica DSM 7489 (Prokaryotes > Bacteria > Bacteroidota > Cellulophaga)
Projected from a reference pathway through KEGG orthologs, so not all of it need apply to this organism.
Class: Metabolism > Glycan biosynthesis and metabolism

Peptidoglycan is a macromolecule made of long aminosugar strands cross-linked by short peptides. It forms the cell wall in bacteria surrounding the cytoplasmic membrane. The glycan strands are typically comprised of repeating N-acetylglucosamine (GlcNAc) and N-acetylmuramic acid (MurNAc) disaccharides. Each MurNAc is linked to a peptide of three to five amino acid residues. Disaccharide subunits are first assembled on the cytoplasmic side of the bacterial membrane on a polyisoprenoid anchor (lipid I and II). Polymerization of disaccharide subunits by transglycosylases and cross-linking of glycan strands by transpeptidases occur on the other side of the membrane. Bacterial cell wall biosynthesis inhibitors form a major class of antibiotics.

## Reactions
- UDP-N-acetyl-alpha-D-glucosamine => UDP-N-acetyl-3-(1-carboxyvinyl)-D-glucosamine. Phosphoenolpyruvate + UDP-N-acetyl-alpha-D-glucosamine <=> UDP-N-acetyl-3-(1-carboxyvinyl)-D-glucosamine + Orthophosphate (R00660, EC 2.5.1.7). Catalysed by UDP-N-acetylglucosamine 1-carboxyvinyltransferase: Celly_3174.
- UDP-N-acetyl-3-(1-carboxyvinyl)-D-glucosamine => UDP-N-acetylmuramate. UDP-N-acetylmuramate + NAD+ <=> UDP-N-acetyl-3-(1-carboxyvinyl)-D-glucosamine + NADH + H+ (R03191, EC 1.3.1.98). Catalysed by UDP-N-acetylmuramate dehydrogenase: Celly_0583.
- UDP-N-acetylmuramate => UDP-N-acetylmuramoyl-L-alanine. ATP + UDP-N-acetylmuramate + L-Alanine <=> ADP + Orthophosphate + UDP-N-acetylmuramoyl-L-alanine (R03193, EC 6.3.2.8). Catalysed by UDP-N-acetylmuramate--alanine ligase: Celly_2023.
- UDP-N-acetylmuramoyl-L-alanine => UDP-N-acetylmuramoyl-L-alanyl-D-glutamate. ATP + UDP-N-acetylmuramoyl-L-alanine + D-Glutamate <=> ADP + Orthophosphate + UDP-N-acetylmuramoyl-L-alanyl-D-glutamate (R02783, EC 6.3.2.9). Catalysed by UDP-N-acetylmuramoylalanine--D-glutamate ligase: Celly_2020.
- UDP-N-acetylmuramoyl-L-alanyl-gamma-D-glutamyl-L-lysine + D-Alanyl-D-alanine => UDPMurNAc(oyl-L-Ala-D-gamma-Glu-L-Lys-D-Ala-D-Ala). ATP + UDP-N-acetylmuramoyl-L-alanyl-gamma-D-glutamyl-L-lysine + D-Alanyl-D-alanine <=> ADP + Orthophosphate + UDPMurNAc(oyl-L-Ala-D-gamma-Glu-L-Lys-D-Ala-D-Ala) (R04573, EC 6.3.2.10). Catalysed by UDP-N-acetylmuramoyl-tripeptide--D-alanyl-D-alanine ligase: Celly_2067.
- UDPMurNAc(oyl-L-Ala-D-gamma-Glu-L-Lys-D-Ala-D-Ala) + di-trans,poly-cis-Undecaprenyl phosphate => MurAc(oyl-L-Ala-D-gamma-Glu-L-Lys-D-Ala-D-Ala)-diphospho-undecaprenol. UDPMurNAc(oyl-L-Ala-D-gamma-Glu-L-Lys-D-Ala-D-Ala) + di-trans,poly-cis-Undecaprenyl phosphate <=> UMP + MurAc(oyl-L-Ala-D-gamma-Glu-L-Lys-D-Ala-D-Ala)-diphospho-undecaprenol (R05629, EC 2.7.8.13). Catalysed by phospho-N-acetylmuramoyl-pentapeptide-transferase: Celly_2019.
- MurAc(oyl-L-Ala-D-gamma-Glu-L-Lys-D-Ala-D-Ala)-diphospho-undecaprenol => Undecaprenyl-diphospho-N-acetylmuramoyl-(N-acetylglucosamine)-L-alanyl-gamma-D-glutamyl-L-lysyl-D-alanyl-D-alanine. MurAc(oyl-L-Ala-D-gamma-Glu-L-Lys-D-Ala-D-Ala)-diphospho-undecaprenol + UDP-N-acetyl-alpha-D-glucosamine <=> Undecaprenyl-diphospho-N-acetylmuramoyl-(N-acetylglucosamine)-L-alanyl-gamma-D-glutamyl-L-lysyl-D-alanyl-D-alanine + UDP (R05662, EC 2.4.1.227). Catalysed by UDP-N-acetylglucosamine--N-acetylmuramyl-(pentapeptide) pyrophosphoryl-undecaprenol N-acetylglucosamine transferase: Celly_2022.
- UDP-N-acetylmuramoyl-L-alanyl-D-glutamate => UDP-N-acetylmuramoyl-L-alanyl-gamma-D-glutamyl-meso-2,6-diaminopimelate. ATP + UDP-N-acetylmuramoyl-L-alanyl-D-glutamate + meso-2,6-Diaminoheptanedioate <=> ADP + Orthophosphate + UDP-N-acetylmuramoyl-L-alanyl-gamma-D-glutamyl-meso-2,6-diaminopimelate (R02788, EC 6.3.2.13). Catalysed by UDP-N-acetylmuramoyl-L-alanyl-D-glutamate--2,6-diaminopimelate ligase: Celly_2018.
- UDP-N-acetylmuramoyl-L-alanyl-gamma-D-glutamyl-meso-2,6-diaminopimelate + D-Alanyl-D-alanine => UDP-N-acetylmuramoyl-L-alanyl-D-glutamyl-6-carboxy-L-lysyl-D-alanyl-D-alanine. ATP + UDP-N-acetylmuramoyl-L-alanyl-gamma-D-glutamyl-meso-2,6-diaminopimelate + D-Alanyl-D-alanine <=> ADP + Orthophosphate + UDP-N-acetylmuramoyl-L-alanyl-D-glutamyl-6-carboxy-L-lysyl-D-alanyl-D-alanine (R04617, EC 6.3.2.10). Catalysed by UDP-N-acetylmuramoyl-tripeptide--D-alanyl-D-alanine ligase: Celly_2067.
- UDP-N-acetylmuramoyl-L-alanyl-D-glutamyl-6-carboxy-L-lysyl-D-alanyl-D-alanine + di-trans,poly-cis-Undecaprenyl phosphate => Undecaprenyl-diphospho-N-acetylmuramoyl-L-alanyl-D-glutamyl-meso-2,6-diaminopimeloyl-D-alanyl-D-alanine. UDP-N-acetylmuramoyl-L-alanyl-D-glutamyl-6-carboxy-L-lysyl-D-alanyl-D-alanine + di-trans,poly-cis-Undecaprenyl phosphate <=> UMP + Undecaprenyl-diphospho-N-acetylmuramoyl-L-alanyl-D-glutamyl-meso-2,6-diaminopimeloyl-D-alanyl-D-alanine (R05630, EC 2.7.8.13). Catalysed by phospho-N-acetylmuramoyl-pentapeptide-transferase: Celly_2019.
- Undecaprenyl-diphospho-N-acetylmuramoyl-L-alanyl-D-glutamyl-meso-2,6-diaminopimeloyl-D-alanyl-D-alanine => Undecaprenyl-diphospho-N-acetylmuramoyl-(N-acetylglucosamine)-L-alanyl-D-glutamyl-meso-2,6-diaminopimeloyl-D-alanyl-D-alanine. Undecaprenyl-diphospho-N-acetylmuramoyl-L-alanyl-D-glutamyl-meso-2,6-diaminopimeloyl-D-alanyl-D-alanine + UDP-N-acetyl-alpha-D-glucosamine <=> Undecaprenyl-diphospho-N-acetylmuramoyl-(N-acetylglucosamine)-L-alanyl-D-glutamyl-meso-2,6-diaminopimeloyl-D-alanyl-D-alanine + UDP (R05032, EC 2.4.1.227). Catalysed by UDP-N-acetylglucosamine--N-acetylmuramyl-(pentapeptide) pyrophosphoryl-undecaprenol N-acetylglucosamine transferase: Celly_2022.
- UDP-N-acetyl-3-(1-carboxyvinyl)-D-glucosamine => UDP-N-acetylmuramate. UDP-N-acetylmuramate + NADP+ <=> UDP-N-acetyl-3-(1-carboxyvinyl)-D-glucosamine + NADPH + H+ (R03192, EC 1.3.1.98). Catalysed by UDP-N-acetylmuramate dehydrogenase: Celly_0583.
- D-Alanine <=> D-Alanyl-D-alanine. ATP + 2 D-Alanine <=> ADP + Orthophosphate + D-Alanyl-D-alanine (R01150, EC 6.3.2.4). Catalysed by D-alanine-D-alanine ligase: Celly_0565.
- trans,trans-Farnesyl diphosphate => di-trans,poly-cis-Undecaprenyl diphosphate. trans,trans-Farnesyl diphosphate + 8 Isopentenyl diphosphate <=> di-trans,poly-cis-Undecaprenyl diphosphate + 8 Diphosphate (R06447, EC 2.5.1.31). Catalysed by undecaprenyl diphosphate synthase: Celly_1945.
- di-trans,poly-cis-Undecaprenyl diphosphate => di-trans,poly-cis-Undecaprenyl phosphate. di-trans,poly-cis-Undecaprenyl diphosphate + H2O <=> di-trans,poly-cis-Undecaprenyl phosphate + Orthophosphate (R05627, EC 3.6.1.27). Catalysed by undecaprenyl-diphosphatase: Celly_0901; undecaprenyl-diphosphatase: Celly_0058, Celly_0599.

## Other genes on the map
- Celly_0504: Peptidoglycan glycosyltransferase [K05366; EC 2.4.99.28, 3.4.16.4]
- Celly_1413: Peptidoglycan glycosyltransferase [K05366; EC 2.4.99.28, 3.4.16.4]
- Celly_1119: penicillin-binding protein 1C [K05367; EC 2.4.99.28]
- Celly_2021: cell cycle protein [K03588; EC 2.4.99.28]
- Celly_0780: cell cycle protein [K05837; EC 2.4.99.28]
- Celly_0779: Peptidoglycan glycosyltransferase [K05515; EC 3.4.16.4]
- Celly_2017: Peptidoglycan glycosyltransferase [K03587; EC 3.4.16.4]
- Celly_2506: peptidase S13 D-Ala-D-Ala carboxypeptidase C [K07259; EC 3.4.16.4, 3.4.21.-]
